# beta-Lactam resistance - Shewanella sp. MTB7
KEGG pathway shem01501
Organism: Shewanella sp. MTB7 (Prokaryotes > Bacteria > other Gammaproteobacteria > Shewanella)
Derived from the reference map by orthology, which does not show that the pathway is active here.
Only part of this genome's gene assignments is listed here.
Class: Human Diseases > Drug resistance: antimicrobial

Interactions and regulation (reference wiring, genes placed by orthology):
  bla inhibits beta-Lactam antibiotics.
  beta-Lactam antibiotics inhibits mrdA and the complex of HWQ47_00600 [acrA] + tolC/HWQ47_24805 [tolC].
  beta-Lactam antibiotics activates HWQ47_05775 [blaR1].

Genes:
  nagZ (HWQ47_16460): beta-N-acetylhexosaminidase [K01207; EC 3.2.1.52]
  HWQ47_05775: M56 family metallopeptidase [K02172]
  HWQ47_00600: efflux RND transporter periplasmic adaptor subunit [K03585]
  mrdA (HWQ47_20915): penicillin-binding protein 2 [K05515; EC 3.4.16.4]
  tolC (HWQ47_23705): outer membrane channel protein TolC [K12340]
  HWQ47_24805: outer membrane protein [K12340]
  bla (HWQ47_20435): metallo-beta-lactamase class B [K17837; EC 3.5.2.6]
